One subsystem of Path2Models BMID000000140357, a genome-scale metabolic model of Selenomonas ruminantium subsp. lactilytica (strain NBRC 103574 / TAM6421): 32 reactions and 24 genes.
The model assigns no subsystems; reactions are grouped by the KEGG pathway of their KEGG reaction, so a group may be only a fragment of its pathway. Arrows are two-way because the pipeline did not curate directions.

1. ATP:L-aspartate 4-phosphotransferase, EC 2.7.2.4
   ATP + L-aspartate(1-) <-> 4-phosphonato-L-aspartic acid(2-) + ADP  (intracellular)
   Genes: SELR_11600

2. L-Aspartate-4-semialdehyde:NADP+ oxidoreductase (phosphorylating), EC 1.2.1.11
   H(+) + 4-phosphonato-L-aspartic acid(2-) + NADPH <-> L-aspartate 4-semialdehyde + NADP(+) + phosphate  (intracellular)
   Genes: SELR_11480

3. L-Homoserine:NAD+ oxidoreductase, EC 1.1.1.3
   H(+) + NADH(2-) + L-aspartate 4-semialdehyde <-> L-homoserine zwitterion + NAD(+)  (intracellular)
   Genes: SELR_10220

4. L-homoserine:NADP+ oxidoreductase, EC 1.1.1.3
   H(+) + L-aspartate 4-semialdehyde + NADPH <-> L-homoserine zwitterion + NADP(+)  (intracellular)
   Genes: SELR_10220

5. Succinyl-CoA:L-homoserine O-succinyltransferase, EC 2.3.1.46
   CoA + O-succinyl-L-homoserinate(1-) <-> L-homoserine zwitterion + succinyl-CoA(5-)  (intracellular)
   Genes: SELR_25320

6. 3-Mercaptolactate:NAD+ oxidoreductase, EC 1.1.1.27
   H(+) + NADH(2-) + 3-mercaptopyruvate <-> NAD(+) + 3-Mercaptolactate  (intracellular)
   Genes: SELR_01530 or SELR_09940

7. 5-Methylthio-5-deoxy-D-ribose-1-phosphate ketol-isomerase, EC 5.3.1.23
   S-methyl-5-thio-alpha-D-ribose 1-phosphate(2-) <-> S-methyl-5-thio-D-ribulose 1-phosphate(2-)  (intracellular)
   Genes: SELR_10480

8. S-methyl-5'-thioadenosine:phosphate S-methyl-5-thio-alpha-D-ribosyl-transferase, EC 2.4.2.28
   adenine + S-methyl-5-thio-alpha-D-ribose 1-phosphate(2-) <-> 5'-S-methyl-5'-thioadenosine + phosphate  (intracellular)
   Genes: SELR_27020

9. S-adenosylmethioninamine:putrescine 3-aminopropyltransferase, EC 2.5.1.16
   H(+) + spermidine(3+) + 5'-S-methyl-5'-thioadenosine <-> putrescine + S-adenosylmethioninaminium  (intracellular)
   Genes: SELR_22920

10. S-adenosyl-L-methionine carboxy-lyase [(5-deoxy-5-adenosyl)(3-aminopropyl)methylsulfonium-forming], EC 4.1.1.50
   H(+) + S-adenosyl-L-methionine <-> CO(2) + S-adenosylmethioninaminium  (intracellular)
   Genes: SELR_19690

11. S-adenosylmethioninamine:spermidine 3-aminopropyltransferase, EC 2.5.1.16, 2.5.1.22
   H(+) + 5'-S-methyl-5'-thioadenosine + spermine(4+) <-> spermidine(3+) + S-adenosylmethioninaminium  (intracellular)
   Genes: SELR_22920

12. L-cystathionine L-homocysteine-lyase (deaminating; pyruvate-forming), EC 4.4.1.8
   H2O + L-cystathionine dizwitterion <-> homocysteine zwitterion + NH4(+) + pyruvate  (intracellular)
   Genes: SELR_27840

13. 5-Methyltetrahydrofolate:L-homocysteine S-methyltransferase, EC 2.1.1.13, 2.1.1.14
   L-methionine zwitterion + (6S)-5,6,7,8-tetrahydrofolate <-> homocysteine zwitterion + 5-methyltetrahydrofolate(2-)  (intracellular)
   Genes: SELR_28120 or SELR_pSRC100310

14. 5-Methyltetrahydropteroyltri-L-glutamate:L-homocysteine S-methyltransferase, EC 2.1.1.14
   homocysteine zwitterion + 5-methyltetrahydropteroyltri-L-glutamate(4-) <-> tetrahydropteroyltri-L-glutamate(4-) + L-methionine zwitterion  (intracellular)
   Genes: SELR_pSRC100310 or SELR_28120

15. R07396, EC 2.6.1.2, 2.6.1.42, 2.6.1.5, 2.6.1.57, 2.6.1.6, 2.6.1.73
   4-methylthio-2-oxobutanoate + L-glutamate <-> 2-oxoglutarate + L-methionine zwitterion  (intracellular)
   Genes: SELR_11610

16. L-cysteate:2-oxoglutarate aminotransferase, EC 2.6.1.1
   2-oxoglutarate + L-cysteate(1-) <-> 3-sulfonatopyruvate(2-) + L-glutamate  (intracellular)
   Genes: SELR_15390

17. 3-sulfino-L-alanine:2-oxoglutarate aminotransferase, EC 2.6.1.-, 2.6.1.1
   2-oxoglutarate + 3-sulfino-L-alanine <-> 3-sulfinyl-pyruvate + L-glutamate  (intracellular)
   Genes: SELR_15390

18. L-Cysteine:2-oxoglutarate aminotransferase, EC 2.6.1.1, 2.6.1.3
   2-oxoglutarate + L-cysteine zwitterion <-> 3-mercaptopyruvate + L-glutamate  (intracellular)
   Genes: SELR_15390

19. L-cysteine:2-oxoglutarate aminotransferase, EC 2.6.1.1
   2-oxoglutarate + L-cysteine zwitterion <-> 3-mercaptopyruvate + glutamate(1-)  (intracellular)
   Genes: SELR_15390

20. ATP:L-methionine S-adenosyltransferase, EC 2.5.1.6
   H2O + ATP + L-methionine zwitterion <-> diphosphate(3-) + S-adenosyl-L-methionine + phosphate  (intracellular)
   Genes: SELR_14880

21. S-Adenosyl-L-methionine:L-homocysteine S-methyltransferase, EC 2.1.1.-, 2.1.1.10
   H(+) + S-adenosyl-L-homocysteine + L-methionine zwitterion <-> homocysteine zwitterion + S-adenosyl-L-methionine  (intracellular)
   Genes: SELR_28120 or SELR_pSRC100310

22. S-Adenosyl-L-homocysteine hydrolase, EC 3.3.1.1
   S-adenosyl-L-homocysteine + H2O <-> homocysteine zwitterion + adenosine  (intracellular)
   Genes: SELR_11890

23. O-acetyl-L-homoserine:hydrogen sulfide S-(3-amino-3-carboxypropyl)transferase, EC 2.5.1.49, 4.2.99.10, 4.2.99.8
   O-acetyl-L-homoserine zwitterion + hydrogen sulfide <-> homocysteine zwitterion + acetate  (intracellular)
   Genes: SELR_08720

24. O3-acetyl-L-serine:hydrogen-sulfide 2-amino-2-carboxyethyltransferase, EC 2.5.1.47, 2.5.1.49, 2.5.1.65, 4.2.99.8
   acetate + L-cysteine zwitterion <-> O-acetyl-L-serine zwitterion + hydrogen sulfide  (intracellular)
   Genes: SELR_08730 or SELR_27830

25. acetyl-CoA:L-serine O-acetyltransferase, EC 2.3.1.30
   CoA + O-acetyl-L-serine zwitterion <-> acetyl-CoA(4-) + L-serine  (intracellular)
   Genes: SELR_06150

26. L-Serine hydro-lyase, EC 4.3.1.17
   2-aminoacrylic acid + H2O <-> L-serine  (intracellular)
   Genes: SELR_20230 or SELR_20240

27. L-Cysteine hydrogen-sulfide-lyase (deaminating; pyruvate-forming), EC 4.1.99.1, 4.4.1.1, 4.4.1.8
   H2O + L-cysteine zwitterion <-> H(+) + NH4(+) + pyruvate + hydrogen sulfide  (intracellular)
   Genes: SELR_27840

28. L-methionine methanethiol-lyase (deaminating;2-oxobutanoate-forming), EC 4.4.1.11
   H2O + L-methionine zwitterion <-> NH4(+) + 2-oxobutanoate + methanethiol  (intracellular)
   Genes: SELR_27570

29. L-Cystine L-Cysteine-lyase (deaminating), EC 4.4.1.1, 4.4.1.8
   H2O + L-cystine zwitterion <-> NH4(+) + pyruvate + 3-disulfanyl-L-alanine zwitterion  (intracellular)
   Genes: SELR_27840

30. L-Methionine:oxygen oxidoreductase (deaminating), EC 1.4.3.2
   H2O + dioxygen + L-methionine zwitterion <-> NH4(+) + hydrogen peroxide + 4-methylthio-2-oxobutanoate  (intracellular)
   Genes: SELR_11610

31. O-acetyl-L-homoserine acetate-lyase (L-homocysteine forming), EC 2.5.1.49
   H(+) + thioredoxin + trioxidosulfanidosulfate(1-) + O-acetyl-L-homoserine zwitterion <-> homocysteine zwitterion + thioredoxin disulfide + acetate + HSO(3)(-)  (intracellular)
   Genes: SELR_08720

32. Trimethylaminoacetate:L-homosysteine S-methyltransferase, EC 2.1.1.5
   homocysteine zwitterion + betaine <-> N,N-dimethylglycine zwitterion + L-methionine zwitterion  (intracellular)
   Genes: SELR_28120 or SELR_pSRC100310

Genes: SELR_11600, SELR_11480, SELR_10220, SELR_11610, SELR_10480, SELR_27020, SELR_22920, SELR_19690, SELR_28120, SELR_pSRC100310, SELR_27840, SELR_14880, SELR_11890, SELR_27570, SELR_08730, SELR_27830, SELR_06150, SELR_20230, SELR_20240, SELR_15390, SELR_01530, SELR_09940, SELR_25320, SELR_08720

Subsystem: Cysteine and methionine metabolism